Path2Models BMID000000141051: Fructose and mannose metabolism
Organism: Burkholderia cenocepacia (strain MC0-3)
21 reactions and 31 genes.
The model assigns no subsystems; reactions are grouped by the KEGG pathway of their KEGG reaction, so a group may be only a fragment of its pathway. Arrows are two-way because the pipeline did not curate directions.

reaction | equation | compartment | EC | gene rule | PMID
MNXR2184_i: D-fructose-1,6-bisphosphate D-glyceraldehyde-3-phosphate-lyase (glycerone-phosphate-forming) | D-fructofuranose 1,6-bisphosphate(4-) <=> D-glyceraldehyde 3-phosphate + glycerone phosphate | intracellular | 4.1.2.13 | Bcenmc03_2655 or MetaCyc_GHD9_5205_MONOMER or MetaCyc_GHD9_2727_MONOMER | -
MNXR5115_i: D-glyceraldehyde-3-phosphate aldose-ketose-isomerase | glycerone phosphate <=> D-glyceraldehyde 3-phosphate | intracellular | 5.3.1.1 | Bcenmc03_2275 or MetaCyc_GHD9_2343_MONOMER | -
MNXR2185_i: D-Fructose 1-phosphate D-glyceraldehyde-3-phosphate-lyase | D-glyceraldehyde + glycerone phosphate <=> D-fructofuranose 1-phosphate(2-) | intracellular | 4.1.2.13 | Bcenmc03_2655 or MetaCyc_GHD9_5205_MONOMER or MetaCyc_GHD9_2727_MONOMER | -
MNXR59461_i: Protein-N(pai)-phosphohistidine:sugar N(pai)-phosphotransferase | 2 H(+) + Protein histidine + D-fructofuranose 1-phosphate(2-) <=> beta-D-fructofuranose + Protein N(pi)-phospho-L-histidine | intracellular | 2.7.1.69 | Bcenmc03_2833 | -
MNXR55906_i: D-Glucitol:NAD+ 2-oxidoreductase | H(+) + NADH(2-) + beta-D-fructofuranose <=> D-glucitol + NAD(+) | intracellular | 1.1.1.12, 1.1.1.14, 1.1.1.15, 1.1.1.9 | Bcenmc03_5466 | -
MNXR56588_i: D-Mannitol:NAD+ 2-oxidoreductase | H(+) + NADH(2-) + beta-D-fructofuranose <=> D-mannitol + NAD(+) | intracellular | 1.1.1.11, 1.1.1.67 | Bcenmc03_2609 or Bcenmc03_5663 | -
MNXR59427_i: D-Sorbitol:(acceptor) 1-oxidoreductase | D-glucitol + FAD <=> FADH2 + L-sorbopyranose | intracellular | 1.1.99.21 | Bcenmc03_2622 | -
MNXR59201_i: alpha-D-Glucose aldose-ketose-isomerase | alpha-D-glucose <=> beta-D-fructofuranose | intracellular | 5.3.1.5 | Bcenmc03_6329 | -
MNXR35952_i: ATP:D-fructose 6-phosphotransferase | H(+) + ADP + beta-D-fructofuranose 6-phosphate(2-) <=> beta-D-fructofuranose + ATP | intracellular | 2.7.1.1, 2.7.1.4 | Bcenmc03_1516 or Bcenmc03_2621 or Bcenmc03_2994 | -
MNXR20480_i: ATP:D-fructose 1-phosphotransferase | H(+) + ADP + D-fructofuranose 1-phosphate(2-) <=> beta-D-fructofuranose + ATP | intracellular | 2.7.1.3 | Bcenmc03_2833 | -
MNXR2194_i: L-Fuculose-1-phosphate lactaldehyde-lyase | (S)-lactaldehyde + glycerone phosphate <=> L-fuculose 1-phosphate(2-) | intracellular | 4.1.2.17 | Bcenmc03_4614 | -
MNXR39683_i: D-Fructose-1,6-bisphosphate 1-phosphohydrolase | H2O + D-fructofuranose 1,6-bisphosphate(4-) <=> beta-D-fructofuranose 6-phosphate(2-) + phosphate | intracellular | 3.1.3.11 | Bcenmc03_0973 or MetaCyc_GHD9_1004_MONOMER | -
MNXR35641_i: D-mannose-6-phosphate aldose-ketose-isomerase | beta-D-fructofuranose 6-phosphate(2-) <=> D-mannopyranose 6-phosphate(2-) | intracellular | 5.3.1.8 | Bcenmc03_0737 or Bcenmc03_0850 or Bcenmc03_3310 or Bcenmc03_3705 or Bcenmc03_4772 | -
MNXR4351_i: D-mannose 6-phosphate 1,6-phosphomutase | alpha-D-mannose 1-phosphate(2-) <=> D-mannopyranose 6-phosphate(2-) | intracellular | 5.4.2.8 | Bcenmc03_0863 or MetaCyc_GHD9_887_MONOMER | -
MNXR39694_i: ATP:D-fructose-6-phosphate 1-phosphotransferase | H(+) + D-fructofuranose 1,6-bisphosphate(4-) + ADP <=> ATP + beta-D-fructofuranose 6-phosphate(2-) | intracellular | 2.7.1.11 | Bcenmc03_0973 | -
MNXR39690_i: diphosphate:D-fructose-6-phosphate 1-phosphotransferase | H(+) + D-fructofuranose 1,6-bisphosphate(4-) + phosphate <=> diphosphate(3-) + beta-D-fructofuranose 6-phosphate(2-) | intracellular | 2.7.1.90 | Bcenmc03_0973 | -
MNXR3412_i: GTP:alpha-D-mannose-1-phosphate guanylyltransferase | H(+) + GTP + alpha-D-mannose 1-phosphate(2-) <=> diphosphate(3-) + GDP-alpha-D-mannose | intracellular | 2.7.7.13 | Bcenmc03_0737 or Bcenmc03_0850 or Bcenmc03_3310 or Bcenmc03_3705 | -
MNXR2783_i: GDP-mannose 4,6-hydro-lyase (GDP-4-dehydro-6-deoxy-D-mannose-forming) | H2O + GDP-4-dehydro-6-deoxy-alpha-D-mannose(2-) <=> GDP-alpha-D-mannose | intracellular | 4.2.1.47 | Bcenmc03_3559 or MetaCyc_GHD9_3635_MONOMER | -
MNXR55693_i: GDP:D-mannose-1-phosphate guanylyltransferase | H(+) + GDP-alpha-D-mannose + phosphate <=> H(+) + GDP(2-) + alpha-D-mannose 1-phosphate(2-) | intracellular | 2.7.7.22 | Bcenmc03_0737 or Bcenmc03_0850 or Bcenmc03_3310 or Bcenmc03_3705 or MetaCyc_GHD9_3386_MONOMER or MetaCyc_GHD9_3782_MONOMER or MetaCyc_GHD9_760_MONOMER or MetaCyc_GHD9_874_MONOMER | -
MNXR8551_i: L-Rhamnonate hydro-lyase | H2O + 2-dehydro-3-deoxy-L-rhamnonate <=> L-rhamnonate | intracellular | 4.2.1.90 | Bcenmc03_6234 | -
MNXR15054_i: R02438 | L-rhamnofuranose <=> L-rhamnopyranose | intracellular | - | - | -

Genes: Bcenmc03_2655, MetaCyc_GHD9_5205_MONOMER, MetaCyc_GHD9_2727_MONOMER, Bcenmc03_2275, MetaCyc_GHD9_2343_MONOMER, Bcenmc03_0973, MetaCyc_GHD9_1004_MONOMER, Bcenmc03_2833, Bcenmc03_2622, Bcenmc03_5466, Bcenmc03_6329, Bcenmc03_2609, Bcenmc03_5663, Bcenmc03_1516, Bcenmc03_2621, Bcenmc03_2994, Bcenmc03_0737, Bcenmc03_0850, Bcenmc03_3310, Bcenmc03_3705, Bcenmc03_4772, Bcenmc03_0863, MetaCyc_GHD9_887_MONOMER, Bcenmc03_3559, MetaCyc_GHD9_3635_MONOMER, Bcenmc03_6234, Bcenmc03_4614, MetaCyc_GHD9_3386_MONOMER, MetaCyc_GHD9_3782_MONOMER, MetaCyc_GHD9_760_MONOMER, MetaCyc_GHD9_874_MONOMER